guanosine deoxyribonucleotides de novo biosynthesis II in an organism or community that the file does not name
Subsystem of output_pathwaytools_ec042 (PaulineGHG/aucomana), a genome-scale metabolic model of an organism or community that the file does not name. It holds 3 reactions and 5 genes.

- GDP + a reduced thioredoxin => dGDP + an oxidized thioredoxin + H2O in the cytosol. ribonucleoside-diphosphate reductase 1, encoded by (EC042_2475) or (EC042_2874) or (EC042_2474) or (EC042_2873).
- formate + GTP + H+ => dGTP + CO2 + H2O in the cytosol. anaerobic ribonucleoside-triphosphate reductase, encoded by EC042_4716.
- GDP + a reduced NrdH glutaredoxin-like protein => dGDP + an oxidized NrdH glutaredoxin-like protein + H2O in the cytosol. ribonucleoside-diphosphate reductase 1, encoded by (EC042_2475) or (EC042_2874) or (EC042_2474) or (EC042_2873).